# Streptomycin biosynthesis - Brucella suis VBI22
KEGG pathway bsv00521
Organism: Brucella suis VBI22 (Prokaryotes > Bacteria > Alphaproteobacteria > Brucella)
Genes are placed on KEGG's reference pathway by orthology. The organism may not use every step.
Class: Metabolism > Biosynthesis of other secondary metabolites

[Reactions]
  dTDP-4-oxo-6-deoxy-D-glucose <=> dTDP-4-dehydro-beta-L-rhamnose (R06514, EC 5.1.3.13). Catalysed by dTDP-4-dehydrorhamnose 3,5-epimerase: rfbC (BSVBI22_B0433).
  D-Glucose 1-phosphate <=> D-Glucose 6-phosphate (R08639, EC 5.4.2.2). Catalysed by phosphoglucomutase: pgm (BSVBI22_A0058).
  1D-myo-Inositol 3-phosphate => myo-Inositol. 1D-myo-Inositol 3-phosphate + H2O <=> myo-Inositol + Orthophosphate (R01187, EC 3.1.3.25). Catalysed by myo-inositol-1(or 4)-monophosphatase: BSVBI22_A1707, BSVBI22_B0208, BSVBI22_B0709.
  myo-Inositol => 2,4,6/3,5-Pentahydroxycyclohexanone. myo-Inositol + NAD+ <=> 2,4,6/3,5-Pentahydroxycyclohexanone + NADH + H+ (R01183, EC 1.1.1.18). Catalysed by myo-inositol 2-dehydrogenase / D-chiro-inositol 1-dehydrogenase: idhA (BSVBI22_B0703).
  D-Glucose => D-Glucose 6-phosphate. ATP + D-Glucose <=> ADP + D-Glucose 6-phosphate (R00299, EC 2.7.1.2). Catalysed by glucokinase: glk (BSVBI22_B1040).
